Oxidative Phosphorylation in an organism or community that the file does not name
Subsystem of Vanee2010 - Genome-scale metabolic model of Cryptosporidium hominis (iNV213) (maureencarey/paradigm), a genome-scale metabolic model of an organism or community that the file does not name. It holds 13 reactions.
The model file names no subsystems; reactions are grouped by the subsystem or pathway that their identifiers have in BiGG, VMH, KEGG or MetaCyc, so a group may be only a fragment of its pathway.

1. ATP synthase (four protons for one ATP), EC 3.6.3.14
   adp [cytoplasm] + 4 h [extracellular] + pi [cytoplasm] <=> atp [cytoplasm] + h2o [cytoplasm] + 3 h [cytoplasm]

2. Ubiquinol 6 cytochrome c reductase
   2 ficytc [mitochondria] + 1.5 h [mitochondria] + q6h2 [mitochondria] => 2 focytc [mitochondria] + 1.5 h [cytoplasm] + q6 [mitochondria]

3. Glycerol-3-phosphate dehydrogenase (ubiquinone-8)
   glyc3p + q8 => dhap + q8h2  (cytoplasm)

4. Glycerol-3-phosphate dehydrogenase (menaquinone-8)
   glyc3p + mqn8 => dhap + mql8  (cytoplasm)

5. Glycerol-3-phosphate dehydrogenase (demethylmenaquinone-8), EC 1.1.99.5
   2dmmq8 + glyc3p => 2dmmql8 + dhap  (cytoplasm)

6. NADH dehydrogenase (menaquinone-8 & 0 protons)
   h + mqn8 + nadh => mql8 + nad  (cytoplasm)

7. NADH dehydrogenase (ubiquinone-8 )
   h + nadh + q8 => nad + q8h2  (cytoplasm)

8. NADH dehydrogenase (menaquinone-8 & 2 protons), EC 1.6.5.3
   3 h [cytoplasm] + mqn8 [cytoplasm] + nadh [cytoplasm] => 2 h [extracellular] + mql8 [cytoplasm] + nad [cytoplasm]

9. NADH dehydrogenase (demethylmenaquinone-8 & 2.8 protons), EC 1.6.5.3
   2dmmq8 [cytoplasm] + 3.8 h [cytoplasm] + nadh [cytoplasm] => 2dmmql8 [cytoplasm] + 2.8 h [extracellular] + nad [cytoplasm]

10. NADH dehydrogenase (demethylmenaquinone-8 & 0 protons)
   2dmmq8 + h + nadh => 2dmmql8 + nad  (cytoplasm)

11. NAD transhydrogenase, EC 1.6.1.1, 1.6.1.2, 1.6.1.3
   nad + nadph => nadh + nadp  (cytoplasm)

12. NAD(P) transhydrogenase, EC 1.6.1.1
   2 h [extracellular] + nadh [cytoplasm] + nadp [cytoplasm] => 2 h [cytoplasm] + nad [cytoplasm] + nadph [cytoplasm]

13. Thioredoxin reductase (NADPH), EC 1.6.4.5, 1.8.1.9
   h + nadph + trdox => nadp + trdrd  (cytoplasm)